Path2Models BMID000000141987: Linoleic acid metabolism
Organism: Acinetobacter calcoaceticus (strain PHEA-2)
2 reactions and 4 genes.
The model assigns no subsystems; reactions are grouped by the KEGG pathway of their KEGG reaction, so a group may be only a fragment of its pathway. Arrows are two-way because the pipeline did not curate directions.

reaction | equation | compartment | EC | gene rule | PMID
MNXR60361_i: Linoleoyl-CoA,hydrogen-donor:oxygen oxidoreductase | 2 H2O + gamma-linolenate + an oxidized electron acceptor <-> AH2 + linoleate + dioxygen | intracellular | 1.14.19.-, 1.14.19.3 | des6 [BDGL_001925] or MetaCyc_GH86_2251_MONOMER or MetaCyc_GH86_2377_MONOMER | -
MNXR48787_i: Phosphatidylcholine 2-acylhydrolase | linoleate + 1-acylglycerophosphocholine <-> a 1,2-diacyl-sn-glycero-3-phosphocholine + H2O | intracellular | 3.1.1.4 | pldA [BDGL_001400] | -

Genes: pldA, des6, MetaCyc_GH86_2251_MONOMER, MetaCyc_GH86_2377_MONOMER